Organism: Mus musculus
Category: Metabolite Pathway / Metabolic

## Description
A triglyceride (TG, triacylglycerol, TAG, or triacylglyceride) is an ester derived from glycerol and three fatty acids. Triglycerides are the main constituents of body fat in humans and other animals, as well as vegetable fat. They are also present in the blood to enable the bidirectional transference of adipose fat and blood glucose from the liver, and are a major component of human skin oils. (Wikipedia) De novo biosynthesis of triglycerides is also known as the phosphatidic acid pathway, and it is mainly associated with the liver and adipose tissue. All membrane-localized enzymes are coloured dark green in the image. First, dihydroxyacetone phosphate (or glycerone phosphate) from glycolysis is used by the cytosolic enzyme glycerol-3-phosphate dehydrogenase [NAD(+)] to synthesize sn-glycerol 3-phosphate. Second, the mitochondrial outer membrane enzyme glycerol-3-phosphate acyltransferase esterifies an acyl-group to the sn-1 position of sn-glycerol 3-phosphate to form 1-acyl-sn-glycerol 3-phosphate (lysophosphatidic acid or LPA). The next three steps are localized to the endoplasmic reticulum membrane. The enzyme 1-acyl-sn-glycerol-3-phosphate acyltransferase converts LPA into phosphatidic acid (1,2-diacyl-sn-glycerol 3-phosphate) by esterifying an acyl-group to the sn-2 position of the glycerol backbone. Next, magnesium-dependent phosphatidate phosphatase catalyzes the conversion of phosphatidic acid into diacylglycerol. Last, the enzyme diacylglycerol O-acyltransferase synthesizes triacylglycerol from diacylglycerol and a fatty acyl-CoA.

## Reactions among these elements
1. Dihydroxyacetone phosphate + NADH => Glycerol 3-phosphate + NAD; enzyme: Glycerol-3-phosphate dehydrogenase [NAD(+)], cytoplasmic (Gpd1)
2. Isoeicosanoyl-CoA + Glycerol 3-phosphate => Coenzyme A + LysoPA(i-20:0/0:0); enzyme: Glycerol-3-phosphate acyltransferase (Gpam)
3. LysoPA(i-20:0/0:0) + Heneicosanoyl-CoA => Coenzyme A + PA(i-20:0/21:0); enzyme: 1-Acyl-sn-glycerol-3-phosphate acyltransferase
4. PA(i-20:0/21:0) + Water => DG(i-20:0/21:0/0:0) + Phosphate; enzyme: Phosphatidate phosphatase
5. DG(i-20:0/21:0/0:0) + Anteisopentadecanoyl-CoA => TG(i-20:0/21:0/a-15:0) + Coenzyme A; enzyme: Diacylglycerol O-acyltransferase

## Proteins
Glycerol-3-phosphate dehydrogenase [NAD(+)], cytoplasmic (Gpd1, P13707)

## Metabolites
Anteisopentadecanoyl-CoA; Coenzyme A; DG(i-20:0/21:0/0:0); Dihydroxyacetone phosphate; Glycerol 3-phosphate; Heneicosanoyl-CoA; Hydrogen Ion; Isoeicosanoyl-CoA; LysoPA(i-20:0/0:0); NAD; NADH; PA(i-20:0/21:0); Phosphate; TG(i-20:0/21:0/a-15:0); Water

## References
PMID 3027100, PMID 3755721, PMID 3015943, PMID 1721057, PMID 16682971, PMID 16141072, PMID 9299423, PMID 14656967, PMID 15367102, PMID 11792863, PMID 11138012, PMID 9789033

Pathway: De Novo Triacylglycerol Biosynthesis TG(i-20:0/21:0/a-15:0) (SMP0147641)